One subsystem of Generic genome-scale metabolic model of Homo sapiens (QuantitativeBiology/ai-hackathon-humangem), a genome-scale metabolic model of Homo sapiens: 42 reactions and 50 genes.

1. Glycine Hydroxymethyltransferase, Mitochondrial, EC 2.1.2.1
   3-hydroxy-N6,N6,N6-trimethyl-L-lysine + H+ → 4-trimethylammoniobutanal + glycine  (mitochondria)
   Genes: SHMT2
   Evidence: PMID 627563
   MetaNetX MNXR100143

2. L-2-aminoadipate:2-oxoglutarate aminotransferase, EC 2.6.1.39
   2-oxoadipate + glutamate ⇌ AKG + L-2-aminoadipate  (cytosol)
   Genes: AADAT
   Evidence: PMID 8087205
   Rhea 12601; KEGG R01939; MetaNetX MNXR95160

3. trimethyllysine hydroxylase, epsilon (AKG), EC 1.14.11.8
   AKG + N6,N6,N6-trimethyl-L-lysine + O2 → 3-hydroxy-N6,N6,N6-trimethyl-L-lysine + CO2 + succinate  (cytosol)
   Genes: TMLHE
   Rhea 14181; KEGG R03451; MetaNetX MNXR104899

4. serine hydroxymethyltransferase (3-hydroxy-N6,N6,N6-trimethyl-L-lysine), EC 2.1.2.1
   3-hydroxy-N6,N6,N6-trimethyl-L-lysine + H+ → 4-trimethylammoniobutanal + glycine  (cytosol)
   Genes: SHMT1
   MetaNetX MNXR100143

5. 4-Trimethylammoniobutanal:NAD+ 1-oxidoreductase, EC 1.2.1.47
   4-trimethylammoniobutanal + H2O + NAD+ → gamma-butyrobetaine + 2 H+ + NADH  (cytosol)
   Genes: ALDH9A1
   Rhea 17985; KEGG R03283; MetaNetX MNXR104876

6. gamma-butyrobetaine hydroxylase (AKG), EC 1.14.11.1
   AKG + gamma-butyrobetaine + O2 → CO2 + L-carnitine + succinate  (cytosol)
   Genes: BBOX1
   Rhea 24028; KEGG R02397; MetaNetX MNXR153089

7. [procollagen]-L-lysine,2-oxoglutarate:oxygen oxidoreductase (5-hydroxylating), EC 1.14.11.4
   [protein]-L-lysine + AKG + O2 → CO2 + procollagen-5-hydroxy-L-lysine + succinate  (cytosol)
   Genes: PLOD1 or PLOD3 or PLOD2
   Rhea 16569; KEGG R03376

8. UDP-alpha-D-galactose:procollagen-5-hydroxy-L-lysine D-galactosyltransferase, EC 2.4.1.50
   procollagen-5-hydroxy-L-lysine + UDP-galactose → 5-(D-galactosyloxy)-L-lysine-procollagen + H+ + UDP  (cytosol)
   Genes: PLOD3 or COLGALT1 or COLGALT2
   Rhea 12637; KEGG R03380; MetaNetX MNXR108131

9. UDPglucose:5-(D-galactosyloxy)-L-lysine-procollagen D-glucosyltransferase, EC 2.4.1.66
   5-(D-galactosyloxy)-L-lysine-procollagen + UDP-glucose → 1,2-D-glucosyl-5-D-(galactosyloxy)-L-lysine-procollagen + H+ + UDP  (cytosol)
   Genes: PLOD3
   Rhea 12576; KEGG R04491; MetaNetX MNXR152390

10. (S)-2-amino-6-oxohexanoate hydro-lyase (spontaneous), EC 1.14.17.1
   1-piperideine-6-carboxylate + H+ + H2O ⇌ 2-aminoadipate 6-semialdehyde  (cytosol)
   Evidence: PMID 3443096, 3443096, 7759508, 7759508, 9763470, 3443096, 7759508, 3443096, 9763470, 7759508, 3443096, 9763470, 7759508, 9763470, 3443096, 9763470, 7759508, 3443096, 3443096, 9763470, 7759508, 9763470, 7759508, 3443096, 9763470, 7759508, 3443096, 9763470, 7759508, 9763470
   Rhea 25121; KEGG R02317; MetaNetX MNXR147607

11. L-2-aminoadipate-6-semialdehyde:NAD+ 6-oxidoreductase, EC 1.2.1.31
   2-aminoadipate 6-semialdehyde + H2O + NAD+ → 2 H+ + L-2-aminoadipate + NADH  (cytosol)
   Genes: ALDH7A1
   Evidence: PMID 2160277
   Rhea 12308; KEGG R03102; MetaNetX MNXR151528

12. L-lysine:oxygen 2-oxidoreductase (deaminating)
   FAD + H2O + lysine → 6-amino-2-oxohexanoate + FADH2 + H+ + NH3  (peroxisome)
   Rhea 14437; KEGG R00447

13. 6-amino-2-oxohexanoate to delta1-piperideine-2-carboxylate conversion
   6-amino-2-oxohexanoate → delta1-piperideine-2-carboxylate + H2O  (peroxisome)
   Rhea 31067; KEGG R04175; MetaNetX MNXR95853

14. L-pipecolate:NAD+ 2-oxidoreductase
   delta1-piperideine-2-carboxylate + H+ + NADH → L-pipecolate + NAD+  (peroxisome)
   Rhea 30807; KEGG R02201; MetaNetX MNXR94712

15. L-Pipecolate:oxygen 1,6-oxidoreductase, EC 1.5.3.1, 1.5.3.7
   FAD + L-pipecolate → 1-piperideine-6-carboxylate + FADH2 + H+  (peroxisome)
   Genes: PIPOX
   Rhea 11992; KEGG R02204

16. [histone H3]-lysine(4) N-trimethyltransferase ([protein]-L-lysine), EC 2.1.1.354
   [protein]-L-lysine + SAM → H+ + histone-N6-methyl-L-lysine + SAH  (nucleus)
   Genes: (KMT2C and KMT2B) or (KMT2C and KMT2D) or SETD1A or SUV39H1 or DOT1L or EZH2 or EZH1 or NSD2 or KMT5B or ASH1L or KMT2A or KMT5C or SETDB2 or SETD1B or SETDB1 or SETD7 or NSD3 or SUV39H2 or NSD1 or SETMAR or EHMT1 or SETD2 or KMT5A or EHMT2
   MetaNetX MNXR101259

17. S-Adenosyl-L-methionine:histone-L-lysine N6-methyltransferase, EC 2.1.1.354
   H+ + histone-N6-methyl-L-lysine + SAH ⇌ histone-L-lysine + SAM  (nucleus)
   Genes: (KMT2C and KMT2B) or (KMT2C and KMT2D) or SETD1A or SUV39H1 or DOT1L or EZH2 or EZH1 or NSD2 or KMT5B or ASH1L or KMT2A or KMT5C or SETDB2 or SETD1B or SETDB1 or SETD7 or NSD3 or SUV39H2 or NSD1 or SETMAR or EHMT1 or SETD2 or KMT5A or SMYD3 or EHMT2
   Rhea 10024; KEGG R03938; MetaNetX MNXR148465

18. [histone H3]-lysine(4) N-trimethyltransferase (histone-N6-methyl-L-lysine), EC 2.1.1.354
   histone-N6-methyl-L-lysine + SAM → [protein]-N6,N6-dimethyl-L-lysine + H+ + SAH  (nucleus)
   Genes: (KMT2C and KMT2B) or (KMT2C and KMT2D) or SETD1A or SUV39H1 or DOT1L or EZH2 or EZH1 or NSD2 or KMT5B or ASH1L or KMT2A or KMT5C or SETDB2 or SETD1B or SETDB1 or SETD7 or NSD3 or SUV39H2 or NSD1 or SETMAR or EHMT1 or SETD2 or KMT5A or EHMT2
   MetaNetX MNXR101260

19. S-adenosyl-L-methionine:cytochrome-c-L-lysine N6-methyltransferase, EC 2.1.1.354
   [protein]-N6,N6-dimethyl-L-lysine + SAM → [protein]-N6,N6,N6-trimethyl-L-lysine + H+ + SAH  (nucleus)
   Genes: (KMT2C and KMT2B) or (KMT2C and KMT2D) or SETD1A or SUV39H1 or DOT1L or EZH2 or EZH1 or NSD2 or KMT5B or ASH1L or KMT2A or KMT5C or SETDB2 or SETD1B or SETDB1 or SETD7 or NSD3 or SUV39H2 or NSD1 or SETMAR or EHMT1 or SETD2 or KMT5A or EHMT2
   Rhea 54200; KEGG R04867; MetaNetX MNXR145480

20. signal peptidase I ([protein]-N6,N6,N6-trimethyl-L-lysine), EC 3.4.21.89, 3.4.-.-
   [protein]-N6,N6,N6-trimethyl-L-lysine + H2O → [protein] + H+ + N6,N6,N6-trimethyl-L-lysine  (endoplasmic reticulum)
   Genes: SPCS1 and SPCS2 and SPCS3 and SEC11A and SEC11C
   MetaNetX MNXR103039

21. Hydroxylation of 2-Oxoadipate, EC 1.1.1.172
   2-oxoadipate + H+ + NADH ⇌ NAD+ + 2-hydroxyadipic acid  (cytosol)
   Evidence: PMID 21962087
   Rhea 14793; KEGG R01932; MetaNetX MNXR107238

22. Hydrolysis of Acetyl-Lysine, EC 3.5.1.17
   H2O + Acetyl-L-Lysine ⇌ acetate + lysine  (cytosol)
   Evidence: PMID 21962087
   Rhea 28598; MetaNetX MNXR189468

23. [protein] to [protein]-L-lysine conversion
   [protein] + lysine → [protein]-L-lysine + H2O  (cytosol)

24. [histone H3]-lysine(4) N-trimethyltransferase ([protein]-L-lysine), EC 2.1.1.354
   [protein]-L-lysine + SAM → [protein]-N6-methyl-L-lysine + H+ + SAH  (cytosol)
   Genes: (KMT2C and KMT2B) or (KMT2C and KMT2D) or SETD1A or SUV39H1 or DOT1L or NSD2 or KMT5B or ASH1L or KMT2A or KMT5C or SETDB2 or SETD1B or SETDB1 or SETD7 or NSD3 or SUV39H2 or NSD1 or SETMAR or EHMT1 or SETD2 or KMT5A or SMYD3 or EHMT2
   Rhea 51736; KEGG R03875

25. S-adenosyl-L-methionine:cytochrome-c-L-lysine N6-methyltransferase, EC 2.1.1.354
   [protein]-N6-methyl-L-lysine + SAM → [protein]-N6,N6-dimethyl-L-lysine + H+ + SAH  (cytosol)
   Genes: (KMT2C and KMT2B) or (KMT2C and KMT2D) or SETD1A or SUV39H1 or DOT1L or NSD2 or KMT5B or ASH1L or KMT2A or KMT5C or SETDB2 or SETD1B or SETDB1 or SETD7 or NSD3 or SUV39H2 or NSD1 or SETMAR or EHMT1 or SETD2 or KMT5A or SMYD3 or EHMT2
   Rhea 54196; KEGG R04866; MetaNetX MNXR149013

26. S-adenosyl-L-methionine:cytochrome-c-L-lysine N6-methyltransferase, EC 2.1.1.354
   [protein]-N6,N6-dimethyl-L-lysine + SAM → [protein]-N6,N6,N6-trimethyl-L-lysine + H+ + SAH  (cytosol)
   Genes: (KMT2C and KMT2B) or (KMT2C and KMT2D) or SETD1A or SUV39H1 or DOT1L or NSD2 or KMT5B or ASH1L or KMT2A or KMT5C or SETDB2 or SETD1B or SETDB1 or SETD7 or NSD3 or SUV39H2 or NSD1 or SETMAR or EHMT1 or SETD2 or KMT5A or SMYD3 or EHMT2
   Rhea 54200; KEGG R04867; MetaNetX MNXR145480

27. signal peptidase I ([protein]-N6,N6,N6-trimethyl-L-lysine), EC 3.4.21.89, 3.4.-.-
   [protein]-N6,N6,N6-trimethyl-L-lysine + H2O → [protein] + H+ + N6,N6,N6-trimethyl-L-lysine  (cytosol)
   Genes: SPCS1 and SPCS2 and SPCS3 and SEC11A and SEC11C
   KEGG R04313

28. Formation of Homocitrulline, EC 2.1.3.8
   carbamoyl-phosphate + lysine ⇌ H+ + Pi + Homocitrulline  (cytosol)
   Evidence: PMID 21962087
   Rhea 17121; KEGG R01396; MetaNetX MNXR189113

29. Acetylation of Lysine
   acetyl-CoA + lysine → CoA + H+ + Acetyl-L-Lysine  (mitochondria)
   Evidence: PMID 21962087
   MetaNetX MNXR159485

30. N6-(L-1,3-Dicarboxypropyl)-L-lysine:NADP+ oxidoreductase (L-lysine-forming), EC 1.5.1.8
   AKG + H+ + lysine + NADPH → H2O + NADP+ + saccharopine  (mitochondria)
   Genes: AASS
   Rhea 19373; KEGG R00716; MetaNetX MNXR188818

31. N6-(L-1,3-Dicarboxypropyl)-L-lysine:NAD+ oxidoreductase, EC 1.5.1.9
   H2O + NAD+ + saccharopine → 2-aminoadipate 6-semialdehyde + glutamate + H+ + NADH  (mitochondria)
   Genes: AASS or SCCPDH
   Evidence: PMID 235294, 4774398
   Rhea 24520; KEGG R02313; MetaNetX MNXR146786

32. L-2-aminoadipate-6-semialdehyde:NAD+ 6-oxidoreductase, EC 1.2.1.31
   2-aminoadipate 6-semialdehyde + H2O + NAD+ → 2 H+ + L-2-aminoadipate + NADH  (mitochondria)
   Genes: ALDH7A1
   Rhea 12308; KEGG R03102; MetaNetX MNXR151528

33. L-2-aminoadipate:2-oxoglutarate aminotransferase, EC 2.6.1.39
   2-oxoadipate + glutamate ⇌ AKG + L-2-aminoadipate  (mitochondria)
   Genes: AADAT
   Evidence: PMID 8087205
   Rhea 12601; KEGG R01939; MetaNetX MNXR95160

34. N6-(L-1,3-Dicarboxypropyl)-L-lysine:NADP+ oxidoreductase, EC 1.5.1.10
   H2O + NADP+ + saccharopine → 2-aminoadipate 6-semialdehyde + glutamate + H+ + NADPH  (mitochondria)
   Genes: AASS
   Evidence: PMID 2117549
   Rhea 10020; KEGG R02315; MetaNetX MNXR146359

35. oxoglutarate dehydrogenase (succinyl-transferring) (lipoamide), EC 1.2.4.2
   lipoamide + 2-(4-carboxy-1-hydroxybutyl)thiamine diphosphate → S-glutaryldihydrolipoamide + thiamin-PP  (mitochondria)
   Genes: (OGDH and DLST) or (DHTKD1 and DLST)
   Evidence: PMID 28757203, 32160276
   KEGG R13167

36. Glutaryl-CoA:dihydrolipoamide S-succinyltransferase, EC 2.3.1.61
   CoA + S-glutaryldihydrolipoamide → dihydrolipoamide + glutaryl-CoA  (mitochondria)
   Genes: DLST
   Evidence: PMID 9620315, 28757203, 32160276
   KEGG R02571; MetaNetX MNXR145033

37. glutaryl-CoA to trans-delta-2-glutaryl-CoA conversion
   FAD + glutaryl-CoA → FADH2 + trans-delta-2-glutaryl-CoA  (mitochondria)
   Evidence: PMID 16573641, 18348873, 16111821
   Note: https://www.springer.com/gp/book/9789400957800

38. AU RNA binding methylglutaconyl-CoA hydratase, EC 4.2.1.-
   H2O + trans-delta-2-glutaryl-CoA → 3-hydroxy-glutaryl-CoA  (mitochondria)
   Genes: AUH
   Evidence: PMID 16573641, 18348873, 16111821
   Rhea 68458, 68456
   Note: https://www.springer.com/gp/book/9789400957800

39. Formation of 3-Hydroxy-Glutarate
   H2O + 3-hydroxy-glutaryl-CoA → CoA + H+ + 3-Hydroxy-Glutarate  (mitochondria)
   Evidence: PMID 16573641, 18348873, 16111821
   Note: https://www.springer.com/gp/book/9789400957800

40. Formation of glutaconyl-CoA
   FAD + glutaryl-CoA → FADH2 + glutaconyl-CoA  (mitochondria)
   Evidence: PMID 16573641, 18348873, 16111821, 15922108
   MetaNetX MNXR204955
   Note: https://www.springer.com/gp/book/9789400957800

41. Formation of Glutaconic Acid
   H2O + glutaconyl-CoA → CoA + H+ + Glutaconate  (mitochondria)
   Evidence: PMID 16573641, 18348873, 16111821, 15922108
   MetaNetX MNXR204956
   Note: https://www.springer.com/gp/book/9789400957800

42. 2-oxoadipate decarboxylation, EC 1.2.4.-
   2-oxoadipate + H+ + thiamin-PP → CO2 + 2-(4-carboxy-1-hydroxybutyl)thiamine diphosphate  (mitochondria)
   Genes: OGDH or DHTKD1
   Evidence: PMID 29752936
   KEGG R13166

Genes: SHMT2, KMT2C, KMT2B, KMT2D, SETD1A, SUV39H1, DOT1L, EZH2, EZH1, NSD2, KMT5B, ASH1L, KMT2A, KMT5C, SETDB2, SETD1B, SETDB1, SETD7, NSD3, SUV39H2, NSD1, SETMAR, EHMT1, SETD2, KMT5A, SMYD3, EHMT2, AASS, AADAT, OGDH, DLST, DHTKD1, SCCPDH, ALDH7A1, SPCS1, SPCS2, SPCS3, SEC11A, SEC11C, TMLHE, SHMT1, ALDH9A1, BBOX1, PLOD1, PLOD3, PLOD2, COLGALT1, COLGALT2, PIPOX, AUH

Subsystem: Lysine metabolism